A KEGG organism pathway
Organism: Klebsiella pneumoniae blaNDM-1 (Prokaryotes > Bacteria > Enterobacteria > Klebsiella)
The steps and any description are KEGG's general ones. This genome's genes are matched to them by orthology.

## Reactions
L-Methionine => S-Adenosyl-L-methionine. Orthophosphate + Diphosphate + S-Adenosyl-L-methionine <=> ATP + L-Methionine + H2O (R00177, EC 2.5.1.6). Catalysed by S-adenosylmethionine synthetase: FH42_12860.
cis-beta-D-Glucosyl-2-hydroxycinnamate => cis-2-Hydroxycinnamate. cis-beta-D-Glucosyl-2-hydroxycinnamate + H2O <=> cis-2-Hydroxycinnamate + D-Glucose (R04998, EC 3.2.1.21). Catalysed by beta-glucosidase: FH42_08960.
3-Dehydroshikimate => 3,5-Dehydroshikimate. 3-Dehydroshikimate + NADP+ <=> 3,5-Dehydroshikimate + NADPH + H+ (R12885, EC 1.1.1.25). Catalysed by shikimate dehydrogenase: FH42_14735.

## Compounds on the reference map, across all species
S-Adenosyl-L-methionine; Acetyl-CoA; Oxaloacetate; L-Aspartate; L-Methionine; Phosphoenolpyruvate; L-Tryptophan; L-Phenylalanine; L-Tyrosine; Malonyl-CoA; Anthranilate; Agmatine; p-Coumaroyl-CoA; Chorismate; Prephenate; Caffeoyl-CoA; Geranylgeranyl diphosphate; Feruloyl-CoA; trans-Cinnamate; trans,trans-Farnesyl diphosphate; Indole; Shikimate; Coniferyl alcohol; Squalene; Bergaptol; Xanthotoxol; (S)-2,3-Epoxysqualene; 1-O-Galloyl-beta-D-glucose; 3-(2-Hydroxyphenyl)propanoate; Gallate; Scopolin; Bergapten; Scopoletin; trans-2-Hydroxycinnamate; Xanthotoxin; Isopimpinellin; Dihydrocoumarin; 3-Dehydroshikimate; 5-Hydroxyxanthotoxin; Indoleglycerol phosphate; p-Coumaroylagmatine; Pentagalloylglucose; DIMBOA-glucoside; trans-beta-D-Glucosyl-2-hydroxycinnamate; Nicotianamine; (+)-Pinoresinol; cis-2-Hydroxycinnamate; cis-beta-D-Glucosyl-2-hydroxycinnamate; Coumarin; Zeaxanthin; Dronabinol; Cannabidiol; Gramine; Hordatine A; Hordatine B; Crocetin; Crocin; beta-Amyrin; Echinocystic acid; Ginsenoside Rg1; Quillaic acid; Angelicin; Esculetin; Fraxetin; Marmesin; Psoralen; Scoparone; Umbelliferone; Deoxypodophyllotoxin; Dihydroanhydropodorhizol; Lariciresinol; Matairesinol; Cannabidiolic acid; Podophyllotoxin; 3-Hydroxyindolin-2-one; Indolin-2-one; 2'-Deoxymugineic acid; 3''-Deamino-3''-oxonicotianamine; Mugineic acid; 3-Epihydroxymugineic acid; 3-Epihydroxy-2'-deoxymugineic acid; HBOA; DIBOA; DIBOA-glucoside; Picrocrocin; Safranal; Oleanolic acid; trans-Crocetin (beta-D-glucosyl) (beta-D-gentibiosyl) ester; TRIBOA-glucoside; Isoscopoletin; Osthenol; Demethylsuberosin; Secoisolariciresinol; Feruloylagmatine; (+)-Columbianetin; Crocetin dialdehyde; (3S)-3-Hydroxycyclocitral; Dammarenediol-II; beta-D-Glucosyl crocetin; Bis(beta-D-glucosyl) crocetin; beta-D-Gentiobiosyl crocetin; Cannabigerolate; 3,5,7-Trioxododecanoyl-CoA; 2,4-Dihydroxy-6-pentylbenzoate; (-)-Lariciresinol; (-)-Pinoresinol; (+)-Secoisolariciresinol; Ginsenoside Rb1; Protopanaxadiol; Protopanaxatriol; Ginsenoside Rd; Ginsenoside Rg3; Ginsenoside F2; Ginsenoside F1; beta-Citraurin; Bursehernin; (-)-5'-Demethylyatein; Pluviatolide; 6-Hydroxyferuloyl-CoA; 3-(Aminomethyl)indole; (1H-Indol-3-yl)-N-methylmethanamine; Delta9-Tetrahydrocannabinolate; Sideretin; 2,4-Dihydroxycinnamoyl-CoA; Ginsenoside C-K; (20S)-Ginsenoside Rh2; Ginsenoside Rh1; Bergamottin; Epoxybergamottin; 6',7'-Dihydroxybergamottin; 3,5-Dehydroshikimate; 5,8-Dihydroxypsoralen; 8-Hydroxybergapten; 6,7,8-Trihydroxycoumarin; Quillaic acid 3-O-beta-D-glucuronide; Quillaic acid 3-O-beta-D-galactosyl-1,2-beta-D-glucuronide; Quillaic acid 3-O-beta-D-xylosyl-1,3-(beta-D-galactosyl-1,2)-beta-D-glucuronide; Quillaic acid 3-O-alpha-L-rhamnosyl-1,3-(beta-D-galactosyl-1,2)-beta-D-glucuronide; Quillaic acid 3-O-beta-D-xylosyl-1,3-(beta-D-galactosyl-1,2)-beta-D-glucuronide-28-O-beta-D-fucoside; Quillaic acid 3-O-alpha-L-rhamnosyl-1,3-(beta-D-galactosyl-1,2)-beta-D-glucuronide-28-O-beta-D-fucoside; Quillaic acid 3-O-beta-D-xylosyl-1,3-(beta-D-galactosyl-1,2)-beta-D-glucuronide-28-O-alpha-L-rhamnosyl-1,2-beta-D-fucoside; Quillaic acid 3-O-alpha-L-rhamnosyl-1,3-(beta-D-galactosyl-1,2)-beta-D-glucuronide-28-O-alpha-L-rhamnosyl-1,2-beta-D-fucoside; Quillaic acid 3-O-beta-D-xylosyl-1,3-(beta-D-galactosyl-1,2)-beta-D-glucuronide-28-O-beta-D-xylosyl-1,4-alpha-L-rhamnosyl-1,2-beta-D-fucoside; Quillaic acid 3-O-alpha-L-rhamnosyl-1,3-(beta-D-galactosyl-1,2)-beta-D-glucuronide-28-O-beta-D-xylosyl-1,4-alpha-L-rhamnosyl-1,2-beta-D-fucoside; Quillaic acid 3-O-beta-D-xylosyl-1,3-(beta-D-galactosyl-1,2)-beta-D-glucuronide-28-O-beta-D-xylosyl-1,3-beta-D-xylosyl-1,4-alpha-L-rhamnosyl-1,2-beta-D-fucoside; Quillaic acid 3-O-alpha-L-rhamnosyl-1,3-(beta-D-galactosyl-1,2)-beta-D-glucuronide-28-O-beta-D-xylosyl-1,3-beta-D-xylosyl-1,4-alpha-L-rhamnosyl-1,2-beta-D-fucoside; Quillaic acid 3-O-beta-D-xylosyl-1,3-(beta-D-galactosyl-1,2)-beta-D-glucuronide-28-O-beta-D-apiosyl-1,3-beta-D-xylosyl-1,4-alpha-L-rhamnosyl-1,2-beta-D-fucoside; Quillaic acid 3-O-alpha-L-rhamnosyl-1,3-(beta-D-galactosyl-1,2)-beta-D-glucuronide-28-O-beta-D-apiosyl-1,3-beta-D-xylosyl-1,4-alpha-L-rhamnosyl-1,2-beta-D-fucoside; Quillaic acid 3-O-beta-D-xylosyl-1,3-(beta-D-galactosyl-1,2)-beta-D-glucuronide 28-O-beta-D-apiosyl-1,3-beta-D-xylosyl-1,4-(beta-D-glucosyl-1,3)-alpha-L-rhamnosyl-1,2-(alpha-L-rhamnosyl-1,3)-4-O-acetyl-beta-D-fucoside

Name of this pathway: Biosynthesis of various plant secondary metabolites - Klebsiella pneumoniae blaNDM-1
KEGG pathway kpb00999
Class: Metabolism > Biosynthesis of other secondary metabolites

## Related pathways
Glycolysis / Gluconeogenesis; Citrate cycle (TCA cycle); Cysteine and methionine metabolism; Phenylalanine, tyrosine and tryptophan biosynthesis; Terpenoid backbone biosynthesis
